BiGGr 42897_88: Methylglyoxal Metabolism
Organism: Shigella flexneri 2a (genome 42897.88)
9 reactions and 10 genes.
The model file names no subsystems; reactions are grouped by the subsystem or pathway that their identifiers have in BiGG, VMH, KEGG or MetaCyc, so a group may be only a fragment of its pathway.

reaction | equation | compartment | EC | gene rule | PMID
MGSA: methylglyoxal synthase | glycerone phosphate(2-) → methylglyoxal + phosphate | cytosol | 4.2.3.3 | KCNLKOCK_02315 | -
LGTHL: lactoylglutathione lyase | glutathionate(1-) + methylglyoxal → (R)-S-lactoylglutathionate(1-) | cytosol | 4.4.1.5 | KCNLKOCK_01459 | -
GLYOX: hydroxyacylglutathione hydrolase | H2O + (R)-S-lactoylglutathionate(1-) → glutathionate(1-) + hydron + (R)-lactate | cytosol | 3.1.2.6 | KCNLKOCK_03151 | -
ALR2: aldose reductase (methylglyoxal) | hydron + methylglyoxal + NADPH(4-) → hydroxyacetone + NADP(3-) | cytosol | 1.1.1, 1.1.1.- | KCNLKOCK_04878 or KCNLKOCK_03157 or KCNLKOCK_01725 or KCNLKOCK_04887 | -
LALDO3: L-Lactaldehyde:NADP+ 1-oxidoreductase | hydron + methylglyoxal + NADPH(4-) → (S)-lactaldehyde + NADP(3-) | cytosol | 1.1.1.283, 1.2.1.49 | - | -
LALDO2x: D-Lactaldehyde:NAD+ 1-oxidoreductase | hydron + methylglyoxal + NADH(2-) → (R)-lactaldehyde + NAD(1-) | cytosol | 1.1.1.78, 1.1.1.79 | KCNLKOCK_03848 | -
ALR2x: aldose reductase (methylglyoxal) (nadh) | hydron + methylglyoxal + NADH(2-) → hydroxyacetone + NAD(1-) | cytosol | - | KCNLKOCK_01714 | -
GLYOX3: glyoxalase III | H2O + methylglyoxal → hydron + (R)-lactate | cytosol | 4.2.1.130 | KCNLKOCK_01078 | -
AACTOOR: Aminoacetone:oxygen oxidoreductase(deaminating)(flavin-containing) | ammonioacetone + H2O + dioxygen → hydrogen peroxide + methylglyoxal + ammonium | cytosol | 1.4.3.21, 1.4.3.4, 1.4.3.6 | - | -